Pyruvate metabolism in Pseudomonas aeruginosa
Subsystem of Pseudomonas_aeruginosa_W45909_SEED_model (liaochen1988/Source_code_for_Pseudomonas_Metabolomics_Paper), a genome-scale metabolic model of Pseudomonas aeruginosa. It holds 15 reactions and 19 genes.
The model file names no subsystems; reactions are grouped by the subsystem or pathway that their identifiers have in BiGG, VMH, KEGG or MetaCyc, so a group may be only a fragment of its pathway.

1. (S)-lactaldehyde:NAD+ oxidoreductase, EC 1.2.1.-, 1.2.1.21, 1.2.1.22
   H2O + NAD + L-Lactaldehyde ⇌ NADH + 2 H+ + L-Lactate  (cytosol_0)
   Genes: fig|287.6636.peg.4365

2. (S)-Lactate:ferricytochrome-c 2-oxidoreductase, EC 1.1.2.3
   2 Cytochrome c3+ + L-Lactate ⇌ Pyruvate + 2 H+ + 2 Cytochrome c2+  (cytosol_0)
   Genes: fig|287.6636.peg.5549 or fig|287.6636.peg.2894

3. Lactate ferricytochrome c 2 oxidoreductase, EC 1.1.2.4
   2 Cytochrome c3+ + D-Lactate ⇌ Pyruvate + 2 H+ + 2 Cytochrome c2+  (cytosol_0)
   Genes: fig|287.6636.peg.2593 or fig|287.6636.peg.4645

4. Pyruvaldehyde:NAD+ oxidoreductase, EC 1.2.1.22, 1.2.1.23, 1.2.1.3
   H2O + NAD + 2-Oxopropanal ⇌ NADH + Pyruvate + 2 H+  (cytosol_0)
   Genes: fig|287.6636.peg.3102 or fig|287.6636.peg.4116

5. ATP:pyruvate,water phosphotransferase, EC 2.7.9.2
   H2O + ATP + Pyruvate → Phosphate + AMP + Phosphoenolpyruvate + 3 H+  (cytosol_0)
   Genes: fig|287.6636.peg.3590

6. phosphate oxaloacetate carboxy lyase adding phosphatephosphoenolpyruvate forming, EC 4.1.1.31
   Phosphate + Oxaloacetate + H+ ⇌ H2O + CO2 + Phosphoenolpyruvate  (cytosol_0)
   Genes: fig|287.6636.peg.1352

7. Lactate NAD oxidoreductase, EC 1.1.1.28
   NAD + D-Lactate ⇌ NADH + Pyruvate + H+  (cytosol_0)
   Genes: (fig|287.6636.peg.4645 or fig|287.6636.peg.2593) or (fig|287.6636.peg.2593 or fig|287.6636.peg.4645)

8. Lactaldehyde NAD 2 oxidoreductase, EC 1.2.1.23
   H2O + NAD + D-Lactaldehyde ⇌ NADH + 2 H+ + D-Lactate  (cytosol_0)
   Genes: fig|287.6636.peg.3102 or fig|287.6636.peg.4116

9. diphosphate acetate phosphotransferase, EC 2.7.2.12
   PPi + Acetate ⇌ Phosphate + Acetylphosphate  (cytosol_0)
   Genes: fig|287.6636.peg.6028

10. S Lactoylglutathione hydrolase, EC 3.1.2.6
   H2O + (R)-S-Lactoylglutathione → GSH + H+ + D-Lactate  (cytosol_0)
   Genes: fig|287.6636.peg.3541

11. S Lactoylglutathione methylglyoxal lyase isomerizing, EC 4.4.1.5
   (R)-S-Lactoylglutathione ⇌ GSH + 2-Oxopropanal  (cytosol_0)
   Genes: fig|287.6636.peg.5904 or fig|287.6636.peg.1579 or fig|287.6636.peg.4989

12. acetyl CoA glyoxylate C acetyltransferase thioester hydrolysing carboxymethyl forming, EC 2.3.3.9, 4.1.3.2
   H2O + Acetyl-CoA + Glyoxalate → CoA + H+ + L-Malate  (cytosol_0)
   Genes: fig|287.6636.peg.511

13. (S)-Malate:(acceptor) oxidoreductase, EC 1.1.5.4
   FAD + H+ + L-Malate ⇌ Oxaloacetate + FADH2  (cytosol_0)
   Genes: fig|287.6636.peg.5412 or fig|287.6636.peg.1632

14. S malate NAD oxidoreductase decarboxylating, EC 1.1.1.38, 1.1.1.39
   NAD + L-Malate → NADH + CO2 + Pyruvate  (cytosol_0)
   Genes: fig|287.6636.peg.1612

15. (S)-Malate:NADP+ oxidoreductase(oxaloacetate-decarboxylating), EC 1.1.1.40
   NADP + L-Malate → NADPH + CO2 + Pyruvate  (cytosol_0)
   Genes: fig|287.6636.peg.5840

Genes: fig|287.6636.peg.5412, fig|287.6636.peg.1632, fig|287.6636.peg.2593, fig|287.6636.peg.4645, fig|287.6636.peg.3102, fig|287.6636.peg.4116, fig|287.6636.peg.3590, fig|287.6636.peg.1352, fig|287.6636.peg.5549, fig|287.6636.peg.2894, fig|287.6636.peg.4365, fig|287.6636.peg.1612, fig|287.6636.peg.6028, fig|287.6636.peg.5840, fig|287.6636.peg.3541, fig|287.6636.peg.511, fig|287.6636.peg.5904, fig|287.6636.peg.1579, fig|287.6636.peg.4989